One subsystem of iVS941_fixed (DanniD3/REI601M_lokaverkefni), a genome-scale metabolic model of an organism or community that the file does not name: 6 reactions.
The model file names no subsystems; reactions are grouped by the subsystem or pathway that their identifiers have in BiGG, VMH, KEGG or MetaCyc, so a group may be only a fragment of its pathway.

- H+ + Phosphoenolpyruvate + Sulfite -> slp-L in the cytoplasm. phosphosulfolactate synthase, no gene assigned.
- H2O + slp-L -> Phosphate + sl-L in the cytoplasm. 2-phosphosulfolactate phosphatase, no gene assigned.
- H+ + 3-Sulfopyruvate -> CO2 + 2-sulfoacetaldehyde in the cytoplasm. sulfopyruvate decarboxylase (EC 4.1.1.79), no gene assigned.
- cys-L + 2-sulfoacetaldehyde -> H2O + 2-(sulfomethyl)thiazolidine-4-carboxylic acid in the cytoplasm. sulfomethyl thiazolidine synthase, no gene assigned.
- H+ + Nicotinamide adenine dinucleotide - reduced + 2-(sulfomethyl)thiazolidine-4-carboxylic acid -> Nicotinamide adenine dinucleotide + Sulfoethylcysteine in the cytoplasm. sulfoethylcysteine synthase, no gene assigned.
- H2O + Sulfoethylcysteine -> Pyruvate + Ammonium + Coenzyme m in the cytoplasm. coenzyme M synthase, no gene assigned.

Subsystem: Coenzyme M Biosynthesis